One subsystem of Shewanella_sp_A9_bc55_testmultiplegenomes (TheMEMOLab/SalmonMicrobialGenomeAtlas_SMGA), a genome-scale metabolic model of an organism or community that the file does not name: 3 reactions and 5 genes.
The model file names no subsystems; reactions are grouped by the subsystem or pathway that their identifiers have in BiGG, VMH, KEGG or MetaCyc, so a group may be only a fragment of its pathway.

reaction | equation | compartment | EC | gene rule | PMID
3 Oxopropanoate NAD plus oxidoreductase decarboxylating CoA acetylating | Nicotinamide adenine dinucleotide + Coenzyme A + Malonate semialdehyde ⇌ CO2 + Nicotinamide adenine dinucleotide - reduced + Acetyl-CoA | cytosol | 1.2.1.18, 1.2.1.27 | Shewanella_sp._A9_bc55__testmultiplegenomes.RAST.CDS.1359 | -
3 aminopropanal NAD plus oxidoreductase | 2 H+ + Nicotinamide adenine dinucleotide - reduced + Beta-Alanine ⇌ H2O + Nicotinamide adenine dinucleotide + Beta-Aminopropion aldehyde | cytosol | 1.2.1.-, 1.2.1.19, 1.2.1.3 | Shewanella_sp._A9_bc55__testmultiplegenomes.RAST.CDS.613 or Shewanella_sp._A9_bc55__testmultiplegenomes.RAST.CDS.1793 or Shewanella_sp._A9_bc55__testmultiplegenomes.RAST.CDS.2640 | -
Pantoate beta alanine ligase AMP forming | ATP + Beta-Alanine + pant_R → 2 H+ + Diphosphate + AMP + pnto_R | cytosol | 6.3.2.1 | Shewanella_sp._A9_bc55__testmultiplegenomes.RAST.CDS.3669 | -

Genes: Shewanella_sp._A9_bc55__testmultiplegenomes.RAST.CDS.1359, Shewanella_sp._A9_bc55__testmultiplegenomes.RAST.CDS.613, Shewanella_sp._A9_bc55__testmultiplegenomes.RAST.CDS.1793, Shewanella_sp._A9_bc55__testmultiplegenomes.RAST.CDS.2640, Shewanella_sp._A9_bc55__testmultiplegenomes.RAST.CDS.3669

Subsystem: beta-Alanine metabolism